menaquinol-9 biosynthesis in an organism or community that the file does not name
Subsystem of GCA_003697165.2 (dienerlab/2026_strain_course), a genome-scale metabolic model of an organism or community that the file does not name. It holds 3 reactions and 1 gene.

1. rxn04674, EC 2.1.1.163
   S-Adenosyl-L-methionine + Demethylphylloquinone -> H+ + S-Adenosyl-homocysteine + Vitamin K1  (cytosol)
   Genes: CP033092_2_4447

2. S-adenosylmethione:2-demthylmenaquinole methyltransferase (menaquinone 8), EC 2.1.1.163
   S-Adenosyl-L-methionine + 2-Demethylmenaquinol 8 -> H+ + S-Adenosyl-homocysteine + Menaquinol 8  (cytosol)
   Genes: CP033092_2_4447

3. RXN-9220, EC 2.1.1.163
   S-Adenosyl-L-methionine + 2-[(2E,6E,10E,14E,18E)-3,7,11,15,19,23-hexamethyltetracosa-2,6,10,14,18,22-hexaen-1-yl]naphthalene-1,4-diol -> H+ + S-Adenosyl-homocysteine + Menaquinol6  (cytosol)
   Genes: CP033092_2_4447